One subsystem of HT29 (SysBioChalmers/EnzymeConstrained_humanModels), a genome-scale metabolic model of Homo sapiens: 33 reactions and 13 genes.

reaction | equation | compartment | EC | gene rule | PMID
HMR_4122 | H2O + 2 NAD+ + UDP-glucose => 3 H+ + 2 NADH + UDP-glucuronate | cytosol | 1.1.1.22 | UGDH | 9737970, 9850599
HMR_4837 | H2O + trehalose => 2 glucose | extracellular | 3.2.1.28 | PGGHG | 5125320, 8222277, 8773341, 9427547
HMR_9727 | UDP-glucose => H+ + UDP + glycogen | cytosol | 2.4.1.11 | GYS1 or PPP1R3B | -
HMR_8568 | H2O + maltodecaose => fructose + maltononaose | cytosol | 3.2.1.1 | AMY2B | -
Alpha-Amylase | 2 H2O + maltononaose => 2 fructose + maltoheptaose | cytosol | 3.2.1.1 | AMY2B | -
Alpha-Amylase | H2O + maltoheptaose => fructose + maltohexaose | cytosol | 3.2.1.1 | AMY2B | -
Alpha-Amylase | H2O + maltohexaose => fructose + maltopentaose | cytosol | 3.2.1.1 | AMY2B | -
Alpha-Amylase | H2O + maltopentaose => fructose + maltotetraose | cytosol | 3.2.1.1 | AMY2B | -
Alpha-Amylase | H2O + maltotetraose => fructose + maltotriose | cytosol | 3.2.1.1 | AMY2B | -
HMR_8591 | H2O + maltotriose => glucose + maltose | cytosol | 3.2.1.20 | GANC | -
Alpha-Amylase | H2O + maltose => 2 fructose | cytosol | 3.2.1.1 | AMY2B | -
HMR_8587 | H2O + maltose => 2 glucose | cytosol | 3.2.1.20 | GANC | -
Alpha-Amylase | H2O + maltotriose => fructose + maltose | cytosol | 3.2.1.1 | AMY2B | -
HMR_8569 | H2O + maltodecaose => glucose + maltononaose | extracellular | 3.2.1.1 | AMY2B | -
Alpha-Amylase | 2 H2O + maltononaose => 2 glucose + maltoheptaose | extracellular | 3.2.1.1 | AMY2B | -
Alpha-Amylase | H2O + maltoheptaose => glucose + maltohexaose | extracellular | 3.2.1.1 | AMY2B | -
Alpha-Amylase | H2O + maltohexaose => glucose + maltopentaose | extracellular | 3.2.1.1 | AMY2B | -
Alpha-Amylase | H2O + maltopentaose => glucose + maltotetraose | extracellular | 3.2.1.1 | AMY2B | -
Alpha-Amylase | H2O + maltotetraose => glucose + maltotriose | extracellular | 3.2.1.1 | AMY2B | -
HMR_8581 | H2O + maltotriose => glucose + maltose | extracellular | 3.2.1.1 | AMY2B | -
HMR_3989 | H2O + maltose => 2 glucose | extracellular | 3.2.1.20 | GAA or GANC | 1885588, 2141837, 3128290, 6362728, 7358666
HMR_8592 | H2O + maltotriose => glucose + maltose | lysosome | 3.2.1.20 | GAA | -
HMR_8589 | H2O + maltose => 2 glucose | lysosome | 3.2.1.20 | GAA | -
Alpha-Amylase, Extracellular (Glygn2 -> Glygn4) | 8 H2O + glycogenin G4G7 => 8 glucose + Glycogen, Structure 4 (Glycogenin-1,6-{2[1,4-Glc], [1,4-Glc]}) | extracellular | 3.2.1.1 | SLC3A2 or AMY2B | -
Alpha, Alpha-Trehalase | H2O + trehalose => 2 glucose | cytosol | 3.2.1.28 | PGGHG | -
HMR_5395 | glycogenin + 8 UDP-glucose => glycogenin G8 + 8 H+ + 8 UDP | cytosol | 2.4.1.186 | GYG1 | 12133002, 4475632, 5810070
HMR_5396 | glycogenin G8 + 3 UDP-glucose => glycogenin G11 + 3 H+ + 3 UDP | cytosol | 2.4.1.11 | GYS1 or GYG1 | 12133002, 4475632, 5810070
HMR_5397 | glycogenin G11 => glycogenin G4G7 | cytosol | 2.4.1.18 | GBE1 | 12133002, 4475632, 5810070
HMR_5398 | glycogenin G4G7 + 3 Pi => 3 glucose-1-phosphate + glycogenin G4G4 | cytosol | 2.4.1.1 | PYGL or PYGB | 12133002, 4475632, 5810070
HMR_5399 | glycogenin G4G4 => glycogenin G7G1 | cytosol | 2.4.1.25 | AGL | 12133002, 4475632, 5810070
HMR_5400 | glycogenin G7G1 + H2O => glucose + glycogenin G7 | cytosol | 3.2.1.33 | AGL | 12133002, 4475632, 5810070
HMR_5401 | glycogenin G7 + 7 Pi => 7 glucose-1-phosphate + glycogenin | cytosol | 2.4.1.1 | PYGL or PYGB | 12133002, 4475632, 5810070
Glycogen Debranching Enzyme | glycogenin G4G4 + H2O => glucose + glycogenin G7 | cytosol | 3.2.1.33 | AGL | 1374391

Genes: GAA, GANC, UGDH, PGGHG, GYG1, GYS1, PPP1R3B, GBE1, PYGL, PYGB, AGL, AMY2B, SLC3A2

Subsystem: Starch and sucrose metabolism